# Cardiolipin Biosynthesis CL(15:0/i-15:0/i-19:0/i-21:0) (SMP0223078)

Organism: Homo sapiens
Category: Metabolite Pathway / Metabolic

## Summary
Cardiolipin (CL) is an important component of the inner mitochondrial membrane where it constitutes about 20% of the total lipid composition. It is essential for the optimal function of numerous enzymes that are involved in mitochondrial energy metabolism (Wikipedia). Cardiolipin biosynthesis occurs mainly in the mitochondria, but there also exists an alternative synthesis route for CDP-diacylglycerol that takes place in the endoplasmic reticulum. This second route may supplement this pathway. All membrane-localized enzymes are coloured dark green in the image. First, dihydroxyacetone phosphate (or glycerone phosphate) from glycolysis is used by the cytosolic enzyme glycerol-3-phosphate dehydrogenase [NAD(+)] to synthesize sn-glycerol 3-phosphate. Second, the mitochondrial outer membrane enzyme glycerol-3-phosphate acyltransferase esterifies an acyl-group to the sn-1 position of sn-glycerol 3-phosphate to form 1-acyl-sn-glycerol 3-phosphate (lysophosphatidic acid or LPA). Third, the enzyme 1-acyl-sn-glycerol-3-phosphate acyltransferase converts LPA into phosphatidic acid (PA or 1,2-diacyl-sn-glycerol 3-phosphate) by esterifying an acyl-group to the sn-2 position of the glycerol backbone. PA is then transferred to the inner mitochondrial membrane to continue cardiolipin synthesis. Fourth, magnesium-dependent phosphatidate cytidylyltransferase catalyzes the conversion of PA into CDP-diacylglycerol. Fifth, CDP-diacylglycerol--glycerol-3-phosphate 3-phosphatidyltransferase synthesizes phosphatidylglycerophosphate (PGP). Sixth, phosphatidylglycerophosphatase and protein-tyrosine phosphatase dephosphorylates PGP to form phosphatidylglycerol (PG). Last, cardiolipin synthase catalyzes the synthesis of cardiolipin by transferring a phosphatidyl group from a second CDP-diacylglycerol to PG. It requires a divalent metal cation cofactor.

## Reactions among these elements
1. Dihydroxyacetone phosphate + NADH => Glycerol 3-phosphate + NAD; enzyme: Glycerol-3-phosphate dehydrogenase [NAD(+)], cytoplasmic (GPD1)
2. CDP-DG(15:0/15:0) + Glycerol 3-phosphate => PGP(15:0/15:0) + Cytidine monophosphate; enzyme: CDP-diacylglycerol--glycerol-3-phosphate 3-phosphatidyltransferase, mitochondrial

## Proteins
Glycerol-3-phosphate dehydrogenase [NAD(+)], cytoplasmic (GPD1, P21695); 1-Acyl-sn-glycerol-3-phosphate acyltransferase epsilon (AGPAT5, Q9NUQ2); Phosphatidate cytidylyltransferase 2 (CDS2, O95674); CDP-diacylglycerol--glycerol-3-phosphate 3-phosphatidyltransferase, mitochondrial (PGS1, Q32NB8); Phosphatidylglycerophosphatase and protein-tyrosine phosphatase 1 (PTPMT1, Q8WUK0); Cardiolipin synthase (CRLS1, Q9UJA2); Glycerol-3-phosphate acyltransferase

## Genes in the diagram
GPAM

## Metabolites
CDP-DG(15:0/15:0); Coenzyme A; Cytidine monophosphate; Cytidine triphosphate; Dihydroxyacetone phosphate; Glycerol 3-phosphate; Hydrogen Ion; LysoPA(15:0/0:0); NAD; NADH; Oleoyl-CoA; PA(15:0/15:0); PG(16:0/16:0); PGP(15:0/15:0); Phosphate; Pyrophosphate; Tetradecanoyl-CoA ; Water

## References
PMID 16678169, PMID 21173190, PMID 22409430, PMID 18238778, PMID 24549054, PMID 7772607, PMID 14702039, PMID 17974005